Geraniol degradation in Amylolactobacillus amylophilus DSM 20533 = JCM 1125
Subsystem of Lactobacillus amylophilus DSM 20533 = JCM 1125 (Tjmoutinho/Lactobacillus), a genome-scale metabolic model of Amylolactobacillus amylophilus DSM 20533 = JCM 1125. It holds 3 reactions and 1 gene.
The model file names no subsystems; reactions are grouped by the subsystem or pathway that their identifiers have in BiGG, VMH, KEGG or MetaCyc, so a group may be only a fragment of its pathway.

reaction | equation | compartment | EC | gene rule | PMID
rxn07875 | H2O + NAD + Geranial ⇌ NADH + 2 H+ + Geranic acid | cytosol | 1.2.1.-, 1.2.1.86 | 1423721_._4_._peg_._136 | -
rxn07876 | H2O + NAD + (R)-(+)-Citronellal ⇌ NADH + 2 H+ + Citronellate | cytosol | 1.2.1.- | 1423721_._4_._peg_._136 | -
rxn07885 | H2O + NAD + (S)-(-)-Citronellal ⇌ NADH + 2 H+ + Citronellate | cytosol | 1.2.1.- | 1423721_._4_._peg_._136 | -